Cardiolipin Biosynthesis CL(22:5(7Z,10Z,13Z,16Z,19Z)/22:6(4Z,7Z,10Z,13Z,16Z,19Z)/22:6(4Z,7Z,10Z,13Z,16Z,19Z)/16:0) (SMP0030147, PW031025)

Organism: Homo sapiens
Category: Metabolic

Summary
Cardiolipin (CL) is an important component of the inner mitochondrial membrane where it constitutes about 20% of the total lipid composition. It is essential for the optimal function of numerous enzymes that are involved in mitochondrial energy metabolism. (Wikipedia) Cardiolipin biosynthesis occurs mainly in the mitochondria, but there also exists an alternative synthesis route for CDP-diacylglycerol that takes place in the endoplasmic reticulum. This second route may supplement this pathway. All membrane-localized enzymes are coloured dark green in the image. First, dihydroxyacetone phosphate (or glycerone phosphate) from glycolysis is used by the cytosolic enzyme glycerol-3-phosphate dehydrogenase [NAD(+)] to synthesize sn-glycerol 3-phosphate. Second, the mitochondrial outer membrane enzyme glycerol-3-phosphate acyltransferase esterifies an acyl-group to the sn-1 position of sn-glycerol 3-phosphate to form 1-acyl-sn-glycerol 3-phosphate (lysophosphatidic acid or LPA). Third, the enzyme 1-acyl-sn-glycerol-3-phosphate acyltransferase converts LPA into phosphatidic acid (PA or 1,2-diacyl-sn-glycerol 3-phosphate) by esterifying an acyl-group to the sn-2 position of the glycerol backbone. PA is then transferred to the inner mitochondrial membrane to continue cardiolipin synthesis. Fourth, magnesium-dependent phosphatidate cytidylyltransferase catalyzes the conversion of PA into CDP-diacylglycerol. Fifth, CDP-diacylglycerol--glycerol-3-phosphate 3-phosphatidyltransferase synthesizes phosphatidylglycerophosphate (PGP). Sixth, phosphatidylglycerophosphatase and protein-tyrosine phosphatase dephosphorylates PGP to form phosphatidylglycerol (PG). Last, cardiolipin synthase catalyzes the synthesis of cardiolipin by transferring a phosphatidyl group from a second CDP-diacylglycerol to PG. It requires a divalent metal cation cofactor.

Steps
1. NADH + Dihydroxyacetone phosphate + Hydrogen Ion => NAD + Glycerol 3-phosphate; catalysed by Glycerol-3-phosphate dehydrogenase [NAD(+)], cytoplasmic (GPD1)
2. Clupanodonoyl-CoA + Glycerol 3-phosphate => Coenzyme A + LPA(22:5(7Z,10Z,13Z,16Z,19Z)/0:0); catalysed by Glycerol-3-phosphate acyltransferase 1, mitochondrial (GPAM)
3. Docosahexaenoyl-CoA + LPA(22:5(7Z,10Z,13Z,16Z,19Z)/0:0) => Coenzyme A + PA(22:5(7Z,10Z,13Z,16Z,19Z)/22:6(4Z,7Z,10Z,13Z,16Z,19Z)); catalysed by 1-acyl-sn-glycerol-3-phosphate acyltransferase epsilon (AGPAT5)
4. Cytidine triphosphate + PA(22:5(7Z,10Z,13Z,16Z,19Z)/22:6(4Z,7Z,10Z,13Z,16Z,19Z)) => Pyrophosphate + CDP-DG(22:5(7Z,10Z,13Z,16Z,19Z)/22:6(4Z,7Z,10Z,13Z,16Z,19Z)); catalysed by Phosphatidate cytidylyltransferase 2 (CDS2); EC 2.7.7.41
5. CDP-DG(22:5(7Z,10Z,13Z,16Z,19Z)/22:6(4Z,7Z,10Z,13Z,16Z,19Z)) + Glycerol 3-phosphate => Cytidine monophosphate + PGP(22:5(7Z,10Z,13Z,16Z,19Z)/22:6(4Z,7Z,10Z,13Z,16Z,19Z)); catalysed by CDP-diacylglycerol--glycerol-3-phosphate 3-phosphatidyltransferase, mitochondrial (PGS1); EC 2.7.8.5
6. Water + PGP(22:5(7Z,10Z,13Z,16Z,19Z)/22:6(4Z,7Z,10Z,13Z,16Z,19Z)) => Phosphate + PG(22:5(7Z,10Z,13Z,16Z,19Z)/22:6(4Z,7Z,10Z,13Z,16Z,19Z)); catalysed by Phosphatidylglycerophosphatase and protein-tyrosine phosphatase 1 (PTPMT1)
7. CDP-DG(22:6(4Z,7Z,10Z,13Z,16Z,19Z)/16:0) + PG(22:5(7Z,10Z,13Z,16Z,19Z)/22:6(4Z,7Z,10Z,13Z,16Z,19Z)) => Cytidine monophosphate + CL(22:5(7Z,10Z,13Z,16Z,19Z)/22:6(4Z,7Z,10Z,13Z,16Z,19Z)/22:6(4Z,7Z,10Z,13Z,16Z,19Z)/16:0); catalysed by Cardiolipin synthase (CRLS1)

Linked pathways
Glycolysis via Dihydroxyacetone phosphate

Proteins
Phosphatidate cytidylyltransferase 2 (CDS2, O95674); Cardiolipin synthase (CRLS1, Q9UJA2); CDP-diacylglycerol--glycerol-3-phosphate 3-phosphatidyltransferase, mitochondrial (PGS1, Q32NB8); Glycerol-3-phosphate acyltransferase 1, mitochondrial (GPAM, Q9HCL2); Glycerol-3-phosphate dehydrogenase [NAD(+)], cytoplasmic (GPD1, P21695); Phosphatidylglycerophosphatase and protein-tyrosine phosphatase 1 (PTPMT1, Q8WUK0); 1-acyl-sn-glycerol-3-phosphate acyltransferase epsilon (AGPAT5, Q9NUQ2)

Metabolites
CDP-DG(22:5(7Z,10Z,13Z,16Z,19Z)/22:6(4Z,7Z,10Z,13Z,16Z,19Z)); CDP-DG(22:6(4Z,7Z,10Z,13Z,16Z,19Z)/16:0); CL(22:5(7Z,10Z,13Z,16Z,19Z)/22:6(4Z,7Z,10Z,13Z,16Z,19Z)/22:6(4Z,7Z,10Z,13Z,16Z,19Z)/16:0); Clupanodonoyl-CoA; Coenzyme A; Cytidine monophosphate; Cytidine triphosphate; Dihydroxyacetone phosphate; Docosahexaenoyl-CoA; Glycerol 3-phosphate; Hydrogen Ion; LPA(22:5(7Z,10Z,13Z,16Z,19Z)/0:0); NAD; NADH; PA(22:5(7Z,10Z,13Z,16Z,19Z)/22:6(4Z,7Z,10Z,13Z,16Z,19Z)); PG(22:5(7Z,10Z,13Z,16Z,19Z)/22:6(4Z,7Z,10Z,13Z,16Z,19Z)); PGP(22:5(7Z,10Z,13Z,16Z,19Z)/22:6(4Z,7Z,10Z,13Z,16Z,19Z)); Phosphate; Pyrophosphate; Water

References
PMID 16678169, PMID 21173190, PMID 22409430, PMID 18238778, PMID 16460752, PMID 24549054, PMID 7772607, PMID 14702039, PMID 17974005